# Cationic antimicrobial peptide (CAMP) resistance - Brachyspira hyodysenteriae B204
KEGG pathway bhyb01503
Organism: Brachyspira hyodysenteriae B204 (Prokaryotes > Bacteria > Spirochaetota > Brachyspira)
The steps and any description are KEGG's general ones. This genome's genes are matched to them by orthology.
Only part of this genome's gene assignments is listed here.
Class: Human Diseases > Drug resistance: antimicrobial

Interactions and regulation (reference wiring, genes placed by orthology)
  lpxA activates KDO2-lipid A.

Genes
  lpxA (B204_001931): UDP-N-acetylglucosamine acyltransferase [K00677; EC 2.3.1.129]
